# Probable phospholipid-transporting ATPase IC (gene ATP8B1, UniProt O43520, HMDBP01192, locus 18q21-q22|18q21.31); also called ATPase class I type 8B member 1, Familial intrahepatic cholestasis type 1 (part 10 of 22)

Organism: Homo sapiens

## Associated metabolites
PC(22:6(4Z,7Z,10Z,13E,15E,19Z)-OH(17)/P-18:1(11Z)); PC(22:6(4Z,7Z,10Z,13E,15E,19Z)-OH(17)/P-18:1(9Z)); PC(22:6(4Z,7Z,10Z,13Z,16Z,19Z)/18:1(12Z)-2OH(9,10)); PC(22:6(4Z,7Z,10Z,13Z,16Z,19Z)/18:1(12Z)-O(9S,10R)); PC(22:6(4Z,7Z,10Z,13Z,16Z,19Z)/18:1(9Z)-O(12,13)); PC(22:6(4Z,7Z,10Z,13Z,16Z,19Z)/18:2(10E,12Z)+=O(9)); PC(22:6(4Z,7Z,10Z,13Z,16Z,19Z)/18:2(9Z,11E)+=O(13)); PC(22:6(4Z,7Z,10Z,13Z,16Z,19Z)/18:3(10,12,15)-OH(9)); PC(22:6(4Z,7Z,10Z,13Z,16Z,19Z)/18:3(9,11,15)-OH(13)); PC(22:6(4Z,7Z,10Z,13Z,16Z,19Z)/20:3(5Z,11Z,14Z)-O(8,9)); PC(22:6(4Z,7Z,10Z,13Z,16Z,19Z)/20:3(5Z,8Z,11Z)-O(14R,15S)); PC(22:6(4Z,7Z,10Z,13Z,16Z,19Z)/20:3(5Z,8Z,14Z)-O(11S,12R)); PC(22:6(4Z,7Z,10Z,13Z,16Z,19Z)/20:3(6,8,11)-OH(5)); PC(22:6(4Z,7Z,10Z,13Z,16Z,19Z)/20:3(8Z,11Z,14Z)-2OH(5,6)); PC(22:6(4Z,7Z,10Z,13Z,16Z,19Z)/20:3(8Z,11Z,14Z)-O(5,6)); PC(22:6(4Z,7Z,10Z,13Z,16Z,19Z)/20:4(5E,8Z,12Z,14Z)-OH(11R)); PC(22:6(4Z,7Z,10Z,13Z,16Z,19Z)/20:4(5Z,7E,11Z,14Z)-OH(9)); PC(22:6(4Z,7Z,10Z,13Z,16Z,19Z)/20:4(5Z,8Z,10E,14Z)-OH(12S)); PC(22:6(4Z,7Z,10Z,13Z,16Z,19Z)/20:4(5Z,8Z,11Z,13E)+=O(15)); PC(22:6(4Z,7Z,10Z,13Z,16Z,19Z)/20:4(5Z,8Z,11Z,13E)-OH(15S)); PC(22:6(4Z,7Z,10Z,13Z,16Z,19Z)/20:4(5Z,8Z,11Z,14Z)-OH(16R)); PC(22:6(4Z,7Z,10Z,13Z,16Z,19Z)/20:4(5Z,8Z,11Z,14Z)-OH(17)); PC(22:6(4Z,7Z,10Z,13Z,16Z,19Z)/20:4(5Z,8Z,11Z,14Z)-OH(18R)); PC(22:6(4Z,7Z,10Z,13Z,16Z,19Z)/20:4(5Z,8Z,11Z,14Z)-OH(19S)); PC(22:6(4Z,7Z,10Z,13Z,16Z,19Z)/20:4(5Z,8Z,11Z,14Z)-OH(20)); PC(22:6(4Z,7Z,10Z,13Z,16Z,19Z)/20:4(6E,8Z,11Z,13E)-2OH(5S,15S)); PC(22:6(4Z,7Z,10Z,13Z,16Z,19Z)/20:4(6E,8Z,11Z,14Z)+=O(5)); PC(22:6(4Z,7Z,10Z,13Z,16Z,19Z)/20:4(6E,8Z,11Z,14Z)-OH(5S)); PC(22:6(4Z,7Z,10Z,13Z,16Z,19Z)/20:4(6Z,8E,10E,14Z)-2OH(5S,12R)); PC(22:6(4Z,7Z,10Z,13Z,16Z,19Z)/20:4(7E,9E,11Z,13E)-3OH(5S,6R,15S)); PC(22:6(4Z,7Z,10Z,13Z,16Z,19Z)/20:4(8Z,11Z,14Z,17Z)-2OH(5S,6R)); PC(22:6(4Z,7Z,10Z,13Z,16Z,19Z)/20:5(5Z,8Z,10E,14Z,17Z)-OH(12)); PC(22:6(4Z,7Z,10Z,13Z,16Z,19Z)/20:5(5Z,8Z,11Z,14Z,16E)-OH(18)); PC(22:6(4Z,7Z,10Z,13Z,16Z,19Z)/20:5(5Z,8Z,11Z,14Z,16E)-OH(18R)); PC(22:6(4Z,7Z,10Z,13Z,16Z,19Z)/20:5(6E,8Z,11Z,14Z,17Z)-OH(5)); PC(22:6(4Z,7Z,10Z,13Z,16Z,19Z)/20:5(7Z,9Z,11E,13E,17Z)-3OH(5,6,15)); PC(22:6(4Z,7Z,10Z,13Z,16Z,19Z)/22:5(4Z,7Z,10Z,13Z,19Z)-O(16,17)); PC(22:6(4Z,7Z,10Z,13Z,16Z,19Z)/22:6(4Z,7Z,10Z,12E,16Z,19Z)-OH(14)); PC(22:6(4Z,7Z,10Z,13Z,16Z,19Z)/22:6(4Z,7Z,10Z,13E,15E,19Z)-OH(17)); PC(22:6(4Z,7Z,10Z,13Z,16Z,19Z)/22:6(4Z,7Z,11E,13Z,15E,19Z)-2OH(10S,17)); PC(22:6(4Z,7Z,10Z,13Z,16Z,19Z)/22:6(4Z,8Z,10Z,13Z,16Z,19Z)-OH(7)); PC(22:6(4Z,7Z,10Z,13Z,16Z,19Z)/22:6(5Z,7Z,10Z,13Z,16Z,19Z)-OH(4)); PC(22:6(4Z,7Z,10Z,13Z,16Z,19Z)/22:6(5Z,8E,10Z,13Z,15E,19Z)-2OH(7S, 17S)); PC(22:6(4Z,7Z,10Z,13Z,16Z,19Z)/5-iso PGF2VI); PC(22:6(4Z,7Z,10Z,13Z,16Z,19Z)/6 keto-PGF1alpha); PC(22:6(4Z,7Z,10Z,13Z,16Z,19Z)/LTE4); PC(22:6(4Z,7Z,10Z,13Z,16Z,19Z)/PGD1); PC(22:6(4Z,7Z,10Z,13Z,16Z,19Z)/PGD2); PC(22:6(4Z,7Z,10Z,13Z,16Z,19Z)/PGE1); PC(22:6(4Z,7Z,10Z,13Z,16Z,19Z)/PGE2); PC(22:6(4Z,7Z,10Z,13Z,16Z,19Z)/PGF1alpha); PC(22:6(4Z,7Z,10Z,13Z,16Z,19Z)/PGF2alpha); PC(22:6(4Z,7Z,10Z,13Z,16Z,19Z)/PGJ2); PC(22:6(4Z,7Z,10Z,13Z,16Z,19Z)/TXB2); PC(22:6(4Z,7Z,11E,13Z,15E,19Z)-2OH(10S,17)/14:0); PC(22:6(4Z,7Z,11E,13Z,15E,19Z)-2OH(10S,17)/14:1(9Z)); PC(22:6(4Z,7Z,11E,13Z,15E,19Z)-2OH(10S,17)/15:0); PC(22:6(4Z,7Z,11E,13Z,15E,19Z)-2OH(10S,17)/16:0); PC(22:6(4Z,7Z,11E,13Z,15E,19Z)-2OH(10S,17)/16:1(9Z)); PC(22:6(4Z,7Z,11E,13Z,15E,19Z)-2OH(10S,17)/17:0); PC(22:6(4Z,7Z,11E,13Z,15E,19Z)-2OH(10S,17)/18:0); PC(22:6(4Z,7Z,11E,13Z,15E,19Z)-2OH(10S,17)/18:1(11Z)); PC(22:6(4Z,7Z,11E,13Z,15E,19Z)-2OH(10S,17)/18:1(9Z)); PC(22:6(4Z,7Z,11E,13Z,15E,19Z)-2OH(10S,17)/18:2(9Z,12Z)); PC(22:6(4Z,7Z,11E,13Z,15E,19Z)-2OH(10S,17)/18:3(6Z,9Z,12Z)); PC(22:6(4Z,7Z,11E,13Z,15E,19Z)-2OH(10S,17)/18:3(9Z,12Z,15Z)); PC(22:6(4Z,7Z,11E,13Z,15E,19Z)-2OH(10S,17)/18:4(6Z,9Z,12Z,15Z)); PC(22:6(4Z,7Z,11E,13Z,15E,19Z)-2OH(10S,17)/20:0); PC(22:6(4Z,7Z,11E,13Z,15E,19Z)-2OH(10S,17)/20:1(11Z)); PC(22:6(4Z,7Z,11E,13Z,15E,19Z)-2OH(10S,17)/20:2(11Z,14Z)); PC(22:6(4Z,7Z,11E,13Z,15E,19Z)-2OH(10S,17)/20:3(5Z,8Z,11Z)); PC(22:6(4Z,7Z,11E,13Z,15E,19Z)-2OH(10S,17)/20:3(8Z,11Z,14Z)); PC(22:6(4Z,7Z,11E,13Z,15E,19Z)-2OH(10S,17)/20:4(5Z,8Z,11Z,14Z)); PC(22:6(4Z,7Z,11E,13Z,15E,19Z)-2OH(10S,17)/20:4(8Z,11Z,14Z,17Z)); PC(22:6(4Z,7Z,11E,13Z,15E,19Z)-2OH(10S,17)/20:5(5Z,8Z,11Z,14Z,17Z)); PC(22:6(4Z,7Z,11E,13Z,15E,19Z)-2OH(10S,17)/22:0); PC(22:6(4Z,7Z,11E,13Z,15E,19Z)-2OH(10S,17)/22:1(13Z)); PC(22:6(4Z,7Z,11E,13Z,15E,19Z)-2OH(10S,17)/22:2(13Z,16Z)); PC(22:6(4Z,7Z,11E,13Z,15E,19Z)-2OH(10S,17)/22:3(10Z,13Z,16Z)); PC(22:6(4Z,7Z,11E,13Z,15E,19Z)-2OH(10S,17)/22:4(7Z,10Z,13Z,16Z)); PC(22:6(4Z,7Z,11E,13Z,15E,19Z)-2OH(10S,17)/22:5(4Z,7Z,10Z,13Z,16Z)); PC(22:6(4Z,7Z,11E,13Z,15E,19Z)-2OH(10S,17)/22:5(7Z,10Z,13Z,16Z,19Z)); PC(22:6(4Z,7Z,11E,13Z,15E,19Z)-2OH(10S,17)/22:6(4Z,7Z,10Z,13Z,16Z,19Z)); PC(22:6(4Z,7Z,11E,13Z,15E,19Z)-2OH(10S,17)/24:0); PC(22:6(4Z,7Z,11E,13Z,15E,19Z)-2OH(10S,17)/24:1(15Z)); PC(22:6(4Z,7Z,11E,13Z,15E,19Z)-2OH(10S,17)/2:0); PC(22:6(4Z,7Z,11E,13Z,15E,19Z)-2OH(10S,17)/DiMe(11,3)); PC(22:6(4Z,7Z,11E,13Z,15E,19Z)-2OH(10S,17)/DiMe(11,5)); PC(22:6(4Z,7Z,11E,13Z,15E,19Z)-2OH(10S,17)/DiMe(13,5)); PC(22:6(4Z,7Z,11E,13Z,15E,19Z)-2OH(10S,17)/DiMe(9,3)); PC(22:6(4Z,7Z,11E,13Z,15E,19Z)-2OH(10S,17)/DiMe(9,5)); PC(22:6(4Z,7Z,11E,13Z,15E,19Z)-2OH(10S,17)/P-16:0); PC(22:6(4Z,7Z,11E,13Z,15E,19Z)-2OH(10S,17)/P-18:0); PC(22:6(4Z,7Z,11E,13Z,15E,19Z)-2OH(10S,17)/P-18:1(11Z)); PC(22:6(4Z,7Z,11E,13Z,15E,19Z)-2OH(10S,17)/P-18:1(9Z)); PC(22:6(4Z,8Z,10Z,13Z,16Z,19Z)-OH(7)/14:0); PC(22:6(4Z,8Z,10Z,13Z,16Z,19Z)-OH(7)/14:1(9Z)); PC(22:6(4Z,8Z,10Z,13Z,16Z,19Z)-OH(7)/15:0); PC(22:6(4Z,8Z,10Z,13Z,16Z,19Z)-OH(7)/16:0); PC(22:6(4Z,8Z,10Z,13Z,16Z,19Z)-OH(7)/16:1(9Z)); PC(22:6(4Z,8Z,10Z,13Z,16Z,19Z)-OH(7)/17:0); PC(22:6(4Z,8Z,10Z,13Z,16Z,19Z)-OH(7)/18:0); PC(22:6(4Z,8Z,10Z,13Z,16Z,19Z)-OH(7)/18:1(11Z)); PC(22:6(4Z,8Z,10Z,13Z,16Z,19Z)-OH(7)/18:1(9Z)); PC(22:6(4Z,8Z,10Z,13Z,16Z,19Z)-OH(7)/18:2(9Z,12Z)); PC(22:6(4Z,8Z,10Z,13Z,16Z,19Z)-OH(7)/18:3(6Z,9Z,12Z)); PC(22:6(4Z,8Z,10Z,13Z,16Z,19Z)-OH(7)/18:3(9Z,12Z,15Z)); PC(22:6(4Z,8Z,10Z,13Z,16Z,19Z)-OH(7)/18:4(6Z,9Z,12Z,15Z)); PC(22:6(4Z,8Z,10Z,13Z,16Z,19Z)-OH(7)/20:0); PC(22:6(4Z,8Z,10Z,13Z,16Z,19Z)-OH(7)/20:1(11Z)); PC(22:6(4Z,8Z,10Z,13Z,16Z,19Z)-OH(7)/20:2(11Z,14Z)); PC(22:6(4Z,8Z,10Z,13Z,16Z,19Z)-OH(7)/20:3(5Z,8Z,11Z)); PC(22:6(4Z,8Z,10Z,13Z,16Z,19Z)-OH(7)/20:3(8Z,11Z,14Z)); PC(22:6(4Z,8Z,10Z,13Z,16Z,19Z)-OH(7)/20:4(5Z,8Z,11Z,14Z)); PC(22:6(4Z,8Z,10Z,13Z,16Z,19Z)-OH(7)/20:4(8Z,11Z,14Z,17Z)); PC(22:6(4Z,8Z,10Z,13Z,16Z,19Z)-OH(7)/20:5(5Z,8Z,11Z,14Z,17Z)); PC(22:6(4Z,8Z,10Z,13Z,16Z,19Z)-OH(7)/22:0); PC(22:6(4Z,8Z,10Z,13Z,16Z,19Z)-OH(7)/22:1(13Z)); PC(22:6(4Z,8Z,10Z,13Z,16Z,19Z)-OH(7)/22:2(13Z,16Z)); PC(22:6(4Z,8Z,10Z,13Z,16Z,19Z)-OH(7)/22:3(10Z,13Z,16Z)); PC(22:6(4Z,8Z,10Z,13Z,16Z,19Z)-OH(7)/22:4(7Z,10Z,13Z,16Z)); PC(22:6(4Z,8Z,10Z,13Z,16Z,19Z)-OH(7)/22:5(4Z,7Z,10Z,13Z,16Z)); PC(22:6(4Z,8Z,10Z,13Z,16Z,19Z)-OH(7)/22:5(7Z,10Z,13Z,16Z,19Z)); PC(22:6(4Z,8Z,10Z,13Z,16Z,19Z)-OH(7)/22:6(4Z,7Z,10Z,13Z,16Z,19Z)); PC(22:6(4Z,8Z,10Z,13Z,16Z,19Z)-OH(7)/24:0); PC(22:6(4Z,8Z,10Z,13Z,16Z,19Z)-OH(7)/24:1(15Z)); PC(22:6(4Z,8Z,10Z,13Z,16Z,19Z)-OH(7)/2:0); PC(22:6(4Z,8Z,10Z,13Z,16Z,19Z)-OH(7)/DiMe(11,3)); PC(22:6(4Z,8Z,10Z,13Z,16Z,19Z)-OH(7)/DiMe(11,5)); PC(22:6(4Z,8Z,10Z,13Z,16Z,19Z)-OH(7)/DiMe(13,5)); PC(22:6(4Z,8Z,10Z,13Z,16Z,19Z)-OH(7)/DiMe(9,3)); PC(22:6(4Z,8Z,10Z,13Z,16Z,19Z)-OH(7)/DiMe(9,5)); PC(22:6(4Z,8Z,10Z,13Z,16Z,19Z)-OH(7)/P-16:0); PC(22:6(4Z,8Z,10Z,13Z,16Z,19Z)-OH(7)/P-18:0); PC(22:6(4Z,8Z,10Z,13Z,16Z,19Z)-OH(7)/P-18:1(11Z)); PC(22:6(4Z,8Z,10Z,13Z,16Z,19Z)-OH(7)/P-18:1(9Z)); PC(22:6(5Z,7Z,10Z,13Z,16Z,19Z)-OH(4)/14:0); PC(22:6(5Z,7Z,10Z,13Z,16Z,19Z)-OH(4)/14:1(9Z)); PC(22:6(5Z,7Z,10Z,13Z,16Z,19Z)-OH(4)/15:0); PC(22:6(5Z,7Z,10Z,13Z,16Z,19Z)-OH(4)/16:0); PC(22:6(5Z,7Z,10Z,13Z,16Z,19Z)-OH(4)/16:1(9Z)); PC(22:6(5Z,7Z,10Z,13Z,16Z,19Z)-OH(4)/17:0); PC(22:6(5Z,7Z,10Z,13Z,16Z,19Z)-OH(4)/18:0); PC(22:6(5Z,7Z,10Z,13Z,16Z,19Z)-OH(4)/18:1(11Z)); PC(22:6(5Z,7Z,10Z,13Z,16Z,19Z)-OH(4)/18:1(9Z)); PC(22:6(5Z,7Z,10Z,13Z,16Z,19Z)-OH(4)/18:2(9Z,12Z)); PC(22:6(5Z,7Z,10Z,13Z,16Z,19Z)-OH(4)/18:3(6Z,9Z,12Z)); PC(22:6(5Z,7Z,10Z,13Z,16Z,19Z)-OH(4)/18:3(9Z,12Z,15Z)); PC(22:6(5Z,7Z,10Z,13Z,16Z,19Z)-OH(4)/18:4(6Z,9Z,12Z,15Z)); PC(22:6(5Z,7Z,10Z,13Z,16Z,19Z)-OH(4)/20:0); PC(22:6(5Z,7Z,10Z,13Z,16Z,19Z)-OH(4)/20:1(11Z)); PC(22:6(5Z,7Z,10Z,13Z,16Z,19Z)-OH(4)/20:2(11Z,14Z)); PC(22:6(5Z,7Z,10Z,13Z,16Z,19Z)-OH(4)/20:3(5Z,8Z,11Z)); PC(22:6(5Z,7Z,10Z,13Z,16Z,19Z)-OH(4)/20:3(8Z,11Z,14Z)); PC(22:6(5Z,7Z,10Z,13Z,16Z,19Z)-OH(4)/20:4(5Z,8Z,11Z,14Z)); PC(22:6(5Z,7Z,10Z,13Z,16Z,19Z)-OH(4)/20:4(8Z,11Z,14Z,17Z)); PC(22:6(5Z,7Z,10Z,13Z,16Z,19Z)-OH(4)/20:5(5Z,8Z,11Z,14Z,17Z)); PC(22:6(5Z,7Z,10Z,13Z,16Z,19Z)-OH(4)/22:0); PC(22:6(5Z,7Z,10Z,13Z,16Z,19Z)-OH(4)/22:1(13Z)); PC(22:6(5Z,7Z,10Z,13Z,16Z,19Z)-OH(4)/22:2(13Z,16Z)); PC(22:6(5Z,7Z,10Z,13Z,16Z,19Z)-OH(4)/22:3(10Z,13Z,16Z)); PC(22:6(5Z,7Z,10Z,13Z,16Z,19Z)-OH(4)/22:4(7Z,10Z,13Z,16Z)); PC(22:6(5Z,7Z,10Z,13Z,16Z,19Z)-OH(4)/22:5(4Z,7Z,10Z,13Z,16Z)); PC(22:6(5Z,7Z,10Z,13Z,16Z,19Z)-OH(4)/22:5(7Z,10Z,13Z,16Z,19Z)); PC(22:6(5Z,7Z,10Z,13Z,16Z,19Z)-OH(4)/22:6(4Z,7Z,10Z,13Z,16Z,19Z)); PC(22:6(5Z,7Z,10Z,13Z,16Z,19Z)-OH(4)/24:0); PC(22:6(5Z,7Z,10Z,13Z,16Z,19Z)-OH(4)/24:1(15Z)); PC(22:6(5Z,7Z,10Z,13Z,16Z,19Z)-OH(4)/2:0); PC(22:6(5Z,7Z,10Z,13Z,16Z,19Z)-OH(4)/DiMe(11,3)); PC(22:6(5Z,7Z,10Z,13Z,16Z,19Z)-OH(4)/DiMe(11,5)); PC(22:6(5Z,7Z,10Z,13Z,16Z,19Z)-OH(4)/DiMe(13,5)); PC(22:6(5Z,7Z,10Z,13Z,16Z,19Z)-OH(4)/DiMe(9,3)); PC(22:6(5Z,7Z,10Z,13Z,16Z,19Z)-OH(4)/DiMe(9,5)); PC(22:6(5Z,7Z,10Z,13Z,16Z,19Z)-OH(4)/P-16:0); PC(22:6(5Z,7Z,10Z,13Z,16Z,19Z)-OH(4)/P-18:0); PC(22:6(5Z,7Z,10Z,13Z,16Z,19Z)-OH(4)/P-18:1(11Z)); PC(22:6(5Z,7Z,10Z,13Z,16Z,19Z)-OH(4)/P-18:1(9Z)); PC(22:6(5Z,8E,10Z,13Z,15E,19Z)-2OH(7S, 17S)/14:0); PC(22:6(5Z,8E,10Z,13Z,15E,19Z)-2OH(7S, 17S)/14:1(9Z)); PC(22:6(5Z,8E,10Z,13Z,15E,19Z)-2OH(7S, 17S)/15:0); PC(22:6(5Z,8E,10Z,13Z,15E,19Z)-2OH(7S, 17S)/16:0); PC(22:6(5Z,8E,10Z,13Z,15E,19Z)-2OH(7S, 17S)/16:1(9Z)); PC(22:6(5Z,8E,10Z,13Z,15E,19Z)-2OH(7S, 17S)/17:0); PC(22:6(5Z,8E,10Z,13Z,15E,19Z)-2OH(7S, 17S)/18:0); PC(22:6(5Z,8E,10Z,13Z,15E,19Z)-2OH(7S, 17S)/18:1(11Z)); PC(22:6(5Z,8E,10Z,13Z,15E,19Z)-2OH(7S, 17S)/18:1(9Z)); PC(22:6(5Z,8E,10Z,13Z,15E,19Z)-2OH(7S, 17S)/18:2(9Z,12Z)); PC(22:6(5Z,8E,10Z,13Z,15E,19Z)-2OH(7S, 17S)/18:3(6Z,9Z,12Z)); PC(22:6(5Z,8E,10Z,13Z,15E,19Z)-2OH(7S, 17S)/18:3(9Z,12Z,15Z)); PC(22:6(5Z,8E,10Z,13Z,15E,19Z)-2OH(7S, 17S)/18:4(6Z,9Z,12Z,15Z)); PC(22:6(5Z,8E,10Z,13Z,15E,19Z)-2OH(7S, 17S)/20:0); PC(22:6(5Z,8E,10Z,13Z,15E,19Z)-2OH(7S, 17S)/20:1(11Z)); PC(22:6(5Z,8E,10Z,13Z,15E,19Z)-2OH(7S, 17S)/20:2(11Z,14Z)); PC(22:6(5Z,8E,10Z,13Z,15E,19Z)-2OH(7S, 17S)/20:3(5Z,8Z,11Z)); PC(22:6(5Z,8E,10Z,13Z,15E,19Z)-2OH(7S, 17S)/20:3(8Z,11Z,14Z)); PC(22:6(5Z,8E,10Z,13Z,15E,19Z)-2OH(7S, 17S)/20:4(5Z,8Z,11Z,14Z)); PC(22:6(5Z,8E,10Z,13Z,15E,19Z)-2OH(7S, 17S)/20:4(8Z,11Z,14Z,17Z)); PC(22:6(5Z,8E,10Z,13Z,15E,19Z)-2OH(7S, 17S)/20:5(5Z,8Z,11Z,14Z,17Z)); PC(22:6(5Z,8E,10Z,13Z,15E,19Z)-2OH(7S, 17S)/22:0); PC(22:6(5Z,8E,10Z,13Z,15E,19Z)-2OH(7S, 17S)/22:1(13Z)); PC(22:6(5Z,8E,10Z,13Z,15E,19Z)-2OH(7S, 17S)/22:2(13Z,16Z)); PC(22:6(5Z,8E,10Z,13Z,15E,19Z)-2OH(7S, 17S)/22:3(10Z,13Z,16Z)); PC(22:6(5Z,8E,10Z,13Z,15E,19Z)-2OH(7S, 17S)/22:4(7Z,10Z,13Z,16Z)); PC(22:6(5Z,8E,10Z,13Z,15E,19Z)-2OH(7S, 17S)/22:5(4Z,7Z,10Z,13Z,16Z)); PC(22:6(5Z,8E,10Z,13Z,15E,19Z)-2OH(7S, 17S)/22:5(7Z,10Z,13Z,16Z,19Z)); PC(22:6(5Z,8E,10Z,13Z,15E,19Z)-2OH(7S, 17S)/22:6(4Z,7Z,10Z,13Z,16Z,19Z)); PC(22:6(5Z,8E,10Z,13Z,15E,19Z)-2OH(7S, 17S)/24:0); PC(22:6(5Z,8E,10Z,13Z,15E,19Z)-2OH(7S, 17S)/24:1(15Z)); PC(22:6(5Z,8E,10Z,13Z,15E,19Z)-2OH(7S, 17S)/2:0); PC(22:6(5Z,8E,10Z,13Z,15E,19Z)-2OH(7S, 17S)/DiMe(11,3)); PC(22:6(5Z,8E,10Z,13Z,15E,19Z)-2OH(7S, 17S)/DiMe(11,5)); PC(22:6(5Z,8E,10Z,13Z,15E,19Z)-2OH(7S, 17S)/DiMe(13,5)); PC(22:6(5Z,8E,10Z,13Z,15E,19Z)-2OH(7S, 17S)/DiMe(9,3)); PC(22:6(5Z,8E,10Z,13Z,15E,19Z)-2OH(7S, 17S)/DiMe(9,5)); PC(22:6(5Z,8E,10Z,13Z,15E,19Z)-2OH(7S, 17S)/P-16:0); PC(22:6(5Z,8E,10Z,13Z,15E,19Z)-2OH(7S, 17S)/P-18:0); PC(22:6(5Z,8E,10Z,13Z,15E,19Z)-2OH(7S, 17S)/P-18:1(11Z)); PC(22:6(5Z,8E,10Z,13Z,15E,19Z)-2OH(7S, 17S)/P-18:1(9Z)); PC(24:0/18:1(12Z)-2OH(9,10)); PC(24:0/18:1(12Z)-O(9S,10R)); PC(24:0/18:1(9Z)-O(12,13)); PC(24:0/18:2(10E,12Z)+=O(9)); PC(24:0/18:2(9Z,11E)+=O(13)); PC(24:0/18:3(10,12,15)-OH(9)); PC(24:0/18:3(9,11,15)-OH(13)); PC(24:0/20:3(5Z,11Z,14Z)-O(8,9)); PC(24:0/20:3(5Z,8Z,11Z)-O(14R,15S)); PC(24:0/20:3(5Z,8Z,14Z)-O(11S,12R)); PC(24:0/20:3(6,8,11)-OH(5)); PC(24:0/20:3(8Z,11Z,14Z)-2OH(5,6)); PC(24:0/20:3(8Z,11Z,14Z)-O(5,6)); PC(24:0/20:4(5E,8Z,12Z,14Z)-OH(11R)); PC(24:0/20:4(5Z,7E,11Z,14Z)-OH(9)); PC(24:0/20:4(5Z,8Z,10E,14Z)-OH(12S)); PC(24:0/20:4(5Z,8Z,11Z,13E)+=O(15)); PC(24:0/20:4(5Z,8Z,11Z,13E)-OH(15S)); PC(24:0/20:4(5Z,8Z,11Z,14Z)-OH(16R)); PC(24:0/20:4(5Z,8Z,11Z,14Z)-OH(17)); PC(24:0/20:4(5Z,8Z,11Z,14Z)-OH(18R)); PC(24:0/20:4(5Z,8Z,11Z,14Z)-OH(19S)); PC(24:0/20:4(5Z,8Z,11Z,14Z)-OH(20)); PC(24:0/20:4(6E,8Z,11Z,13E)-2OH(5S,15S)); PC(24:0/20:4(6E,8Z,11Z,14Z)+=O(5)); PC(24:0/20:4(6E,8Z,11Z,14Z)-OH(5S)); PC(24:0/20:4(6Z,8E,10E,14Z)-2OH(5S,12R)); PC(24:0/20:4(7E,9E,11Z,13E)-3OH(5S,6R,15S)); PC(24:0/20:4(8Z,11Z,14Z,17Z)-2OH(5S,6R)); PC(24:0/20:5(5Z,8Z,10E,14Z,17Z)-OH(12)); PC(24:0/20:5(5Z,8Z,11Z,14Z,16E)-OH(18)); PC(24:0/20:5(5Z,8Z,11Z,14Z,16E)-OH(18R)); PC(24:0/20:5(6E,8Z,11Z,14Z,17Z)-OH(5)); PC(24:0/20:5(7Z,9Z,11E,13E,17Z)-3OH(5,6,15)); PC(24:0/22:5(4Z,7Z,10Z,13Z,19Z)-O(16,17)); PC(24:0/22:6(4Z,7Z,10Z,12E,16Z,19Z)-OH(14)); PC(24:0/22:6(4Z,7Z,10Z,13E,15E,19Z)-OH(17)); PC(24:0/22:6(4Z,7Z,11E,13Z,15E,19Z)-2OH(10S,17)); PC(24:0/22:6(4Z,8Z,10Z,13Z,16Z,19Z)-OH(7)); PC(24:0/22:6(5Z,7Z,10Z,13Z,16Z,19Z)-OH(4)); PC(24:0/22:6(5Z,8E,10Z,13Z,15E,19Z)-2OH(7S, 17S)); PC(24:0/5-iso PGF2VI); PC(24:0/6 keto-PGF1alpha); PC(24:0/LTE4); PC(24:0/PGD1); PC(24:0/PGD2); PC(24:0/PGE1); PC(24:0/PGE2); PC(24:0/PGF1alpha); PC(24:0/PGF2alpha); PC(24:0/PGJ2); PC(24:0/TXB2); PC(24:1(15Z)/18:1(12Z)-2OH(9,10)); PC(24:1(15Z)/18:1(12Z)-O(9S,10R)); PC(24:1(15Z)/18:1(9Z)-O(12,13)); PC(24:1(15Z)/18:2(10E,12Z)+=O(9)); PC(24:1(15Z)/18:2(9Z,11E)+=O(13)); PC(24:1(15Z)/18:3(10,12,15)-OH(9)); PC(24:1(15Z)/18:3(9,11,15)-OH(13)); PC(24:1(15Z)/20:3(5Z,11Z,14Z)-O(8,9)); PC(24:1(15Z)/20:3(5Z,8Z,11Z)-O(14R,15S)); PC(24:1(15Z)/20:3(5Z,8Z,14Z)-O(11S,12R)); PC(24:1(15Z)/20:3(6,8,11)-OH(5)); PC(24:1(15Z)/20:3(8Z,11Z,14Z)-2OH(5,6)); PC(24:1(15Z)/20:3(8Z,11Z,14Z)-O(5,6)); PC(24:1(15Z)/20:4(5E,8Z,12Z,14Z)-OH(11R)); PC(24:1(15Z)/20:4(5Z,7E,11Z,14Z)-OH(9)); PC(24:1(15Z)/20:4(5Z,8Z,10E,14Z)-OH(12S)); PC(24:1(15Z)/20:4(5Z,8Z,11Z,13E)+=O(15)); PC(24:1(15Z)/20:4(5Z,8Z,11Z,13E)-OH(15S)); PC(24:1(15Z)/20:4(5Z,8Z,11Z,14Z)-OH(16R)); PC(24:1(15Z)/20:4(5Z,8Z,11Z,14Z)-OH(17)); PC(24:1(15Z)/20:4(5Z,8Z,11Z,14Z)-OH(18R)); PC(24:1(15Z)/20:4(5Z,8Z,11Z,14Z)-OH(19S)); PC(24:1(15Z)/20:4(5Z,8Z,11Z,14Z)-OH(20)); PC(24:1(15Z)/20:4(6E,8Z,11Z,13E)-2OH(5S,15S)); PC(24:1(15Z)/20:4(6E,8Z,11Z,14Z)+=O(5)); PC(24:1(15Z)/20:4(6E,8Z,11Z,14Z)-OH(5S)); PC(24:1(15Z)/20:4(6Z,8E,10E,14Z)-2OH(5S,12R)); PC(24:1(15Z)/20:4(7E,9E,11Z,13E)-3OH(5S,6R,15S)); PC(24:1(15Z)/20:4(8Z,11Z,14Z,17Z)-2OH(5S,6R)); PC(24:1(15Z)/20:5(5Z,8Z,10E,14Z,17Z)-OH(12)); PC(24:1(15Z)/20:5(5Z,8Z,11Z,14Z,16E)-OH(18)); PC(24:1(15Z)/20:5(5Z,8Z,11Z,14Z,16E)-OH(18R)); PC(24:1(15Z)/20:5(6E,8Z,11Z,14Z,17Z)-OH(5)); PC(24:1(15Z)/20:5(7Z,9Z,11E,13E,17Z)-3OH(5,6,15)); PC(24:1(15Z)/22:5(4Z,7Z,10Z,13Z,19Z)-O(16,17)); PC(24:1(15Z)/22:6(4Z,7Z,10Z,12E,16Z,19Z)-OH(14)); PC(24:1(15Z)/22:6(4Z,7Z,10Z,13E,15E,19Z)-OH(17)); PC(24:1(15Z)/22:6(4Z,7Z,11E,13Z,15E,19Z)-2OH(10S,17)); PC(24:1(15Z)/22:6(4Z,8Z,10Z,13Z,16Z,19Z)-OH(7)); PC(24:1(15Z)/22:6(5Z,7Z,10Z,13Z,16Z,19Z)-OH(4)); PC(24:1(15Z)/22:6(5Z,8E,10Z,13Z,15E,19Z)-2OH(7S, 17S)); PC(24:1(15Z)/5-iso PGF2VI); PC(24:1(15Z)/6 keto-PGF1alpha); PC(24:1(15Z)/LTE4); PC(24:1(15Z)/PGD1); PC(24:1(15Z)/PGD2); PC(24:1(15Z)/PGE1); PC(24:1(15Z)/PGE2); PC(24:1(15Z)/PGF1alpha); PC(24:1(15Z)/PGF2alpha); PC(24:1(15Z)/PGJ2); PC(24:1(15Z)/TXB2); PC(2:0/18:1(12Z)-2OH(9,10)); PC(2:0/18:1(12Z)-O(9S,10R)); PC(2:0/18:1(9Z)-O(12,13)); PC(2:0/18:2(10E,12Z)+=O(9)); PC(2:0/18:2(9Z,11E)+=O(13)); PC(2:0/18:3(10,12,15)-OH(9)); PC(2:0/18:3(9,11,15)-OH(13)); PC(2:0/20:3(5Z,11Z,14Z)-O(8,9)); PC(2:0/20:3(5Z,8Z,11Z)-O(14R,15S)); PC(2:0/20:3(5Z,8Z,14Z)-O(11S,12R)); PC(2:0/20:3(6,8,11)-OH(5)); PC(2:0/20:3(8Z,11Z,14Z)-2OH(5,6)); PC(2:0/20:3(8Z,11Z,14Z)-O(5,6)); PC(2:0/20:4(5E,8Z,12Z,14Z)-OH(11R)); PC(2:0/20:4(5Z,7E,11Z,14Z)-OH(9)); PC(2:0/20:4(5Z,8Z,10E,14Z)-OH(12S)); PC(2:0/20:4(5Z,8Z,11Z,13E)+=O(15)); PC(2:0/20:4(5Z,8Z,11Z,13E)-OH(15S)); PC(2:0/20:4(5Z,8Z,11Z,14Z)-OH(16R)); PC(2:0/20:4(5Z,8Z,11Z,14Z)-OH(17)); PC(2:0/20:4(5Z,8Z,11Z,14Z)-OH(18R)); PC(2:0/20:4(5Z,8Z,11Z,14Z)-OH(19S)); PC(2:0/20:4(5Z,8Z,11Z,14Z)-OH(20)); PC(2:0/20:4(6E,8Z,11Z,13E)-2OH(5S,15S)); PC(2:0/20:4(6E,8Z,11Z,14Z)+=O(5)); PC(2:0/20:4(6E,8Z,11Z,14Z)-OH(5S)); PC(2:0/20:4(6Z,8E,10E,14Z)-2OH(5S,12R)); PC(2:0/20:4(7E,9E,11Z,13E)-3OH(5S,6R,15S)); PC(2:0/20:4(8Z,11Z,14Z,17Z)-2OH(5S,6R)); PC(2:0/20:5(5Z,8Z,10E,14Z,17Z)-OH(12)); PC(2:0/20:5(5Z,8Z,11Z,14Z,16E)-OH(18)); PC(2:0/20:5(5Z,8Z,11Z,14Z,16E)-OH(18R)); PC(2:0/20:5(6E,8Z,11Z,14Z,17Z)-OH(5)); PC(2:0/20:5(7Z,9Z,11E,13E,17Z)-3OH(5,6,15)); PC(2:0/22:5(4Z,7Z,10Z,13Z,19Z)-O(16,17)); PC(2:0/22:6(4Z,7Z,10Z,12E,16Z,19Z)-OH(14)); PC(2:0/22:6(4Z,7Z,10Z,13E,15E,19Z)-OH(17)); PC(2:0/22:6(4Z,7Z,11E,13Z,15E,19Z)-2OH(10S,17)); PC(2:0/22:6(4Z,8Z,10Z,13Z,16Z,19Z)-OH(7)); PC(2:0/22:6(5Z,7Z,10Z,13Z,16Z,19Z)-OH(4)); PC(2:0/22:6(5Z,8E,10Z,13Z,15E,19Z)-2OH(7S, 17S)); PC(2:0/5-iso PGF2VI); PC(2:0/6 keto-PGF1alpha); PC(2:0/LTE4); PC(2:0/PGD1); PC(2:0/PGD2); PC(2:0/PGE1); PC(2:0/PGE2); PC(2:0/PGF1alpha); PC(2:0/PGF2alpha); PC(2:0/PGJ2); PC(2:0/TXB2); PC(5-iso PGF2VI/14:0); PC(5-iso PGF2VI/14:1(9Z)); PC(5-iso PGF2VI/15:0); PC(5-iso PGF2VI/16:0); PC(5-iso PGF2VI/16:1(9Z)); PC(5-iso PGF2VI/17:0); PC(5-iso PGF2VI/18:0); PC(5-iso PGF2VI/18:1(11Z)); PC(5-iso PGF2VI/18:1(9Z)); PC(5-iso PGF2VI/18:2(9Z,12Z)); PC(5-iso PGF2VI/18:3(6Z,9Z,12Z)); PC(5-iso PGF2VI/18:3(9Z,12Z,15Z)); PC(5-iso PGF2VI/18:4(6Z,9Z,12Z,15Z)); PC(5-iso PGF2VI/20:0); PC(5-iso PGF2VI/20:1(11Z)); PC(5-iso PGF2VI/20:2(11Z,14Z)); PC(5-iso PGF2VI/20:3(5Z,8Z,11Z)); PC(5-iso PGF2VI/20:3(8Z,11Z,14Z)); PC(5-iso PGF2VI/20:4(5Z,8Z,11Z,14Z)); PC(5-iso PGF2VI/20:4(8Z,11Z,14Z,17Z)); PC(5-iso PGF2VI/20:5(5Z,8Z,11Z,14Z,17Z)); PC(5-iso PGF2VI/22:0); PC(5-iso PGF2VI/22:1(13Z)); PC(5-iso PGF2VI/22:2(13Z,16Z)); PC(5-iso PGF2VI/22:3(10Z,13Z,16Z)); PC(5-iso PGF2VI/22:4(7Z,10Z,13Z,16Z)); PC(5-iso PGF2VI/22:5(4Z,7Z,10Z,13Z,16Z)); PC(5-iso PGF2VI/22:5(7Z,10Z,13Z,16Z,19Z)); PC(5-iso PGF2VI/22:6(4Z,7Z,10Z,13Z,16Z,19Z)); PC(5-iso PGF2VI/24:0); PC(5-iso PGF2VI/24:1(15Z)); PC(5-iso PGF2VI/2:0); PC(5-iso PGF2VI/DiMe(11,3)); PC(5-iso PGF2VI/DiMe(11,5)); PC(5-iso PGF2VI/DiMe(13,5)); PC(5-iso PGF2VI/DiMe(9,3)); PC(5-iso PGF2VI/DiMe(9,5)); PC(5-iso PGF2VI/P-16:0); PC(5-iso PGF2VI/P-18:0); PC(5-iso PGF2VI/P-18:1(11Z)); PC(5-iso PGF2VI/P-18:1(9Z)); PC(6 keto-PGF1alpha/14:0); PC(6 keto-PGF1alpha/14:1(9Z)); PC(6 keto-PGF1alpha/15:0); PC(6 keto-PGF1alpha/16:0); PC(6 keto-PGF1alpha/16:1(9Z)); PC(6 keto-PGF1alpha/17:0); PC(6 keto-PGF1alpha/18:0); PC(6 keto-PGF1alpha/18:1(11Z)); PC(6 keto-PGF1alpha/18:1(9Z)); PC(6 keto-PGF1alpha/18:2(9Z,12Z)); PC(6 keto-PGF1alpha/18:3(6Z,9Z,12Z)); PC(6 keto-PGF1alpha/18:3(9Z,12Z,15Z)); PC(6 keto-PGF1alpha/18:4(6Z,9Z,12Z,15Z)); PC(6 keto-PGF1alpha/20:0); PC(6 keto-PGF1alpha/20:1(11Z)); PC(6 keto-PGF1alpha/20:2(11Z,14Z)); PC(6 keto-PGF1alpha/20:3(5Z,8Z,11Z)); PC(6 keto-PGF1alpha/20:3(8Z,11Z,14Z)); PC(6 keto-PGF1alpha/20:4(5Z,8Z,11Z,14Z)); PC(6 keto-PGF1alpha/20:4(8Z,11Z,14Z,17Z)); PC(6 keto-PGF1alpha/20:5(5Z,8Z,11Z,14Z,17Z)); PC(6 keto-PGF1alpha/22:0); PC(6 keto-PGF1alpha/22:1(13Z)); PC(6 keto-PGF1alpha/22:2(13Z,16Z)); PC(6 keto-PGF1alpha/22:3(10Z,13Z,16Z)); PC(6 keto-PGF1alpha/22:4(7Z,10Z,13Z,16Z)); PC(6 keto-PGF1alpha/22:5(4Z,7Z,10Z,13Z,16Z)); PC(6 keto-PGF1alpha/22:5(7Z,10Z,13Z,16Z,19Z)); PC(6 keto-PGF1alpha/22:6(4Z,7Z,10Z,13Z,16Z,19Z)); PC(6 keto-PGF1alpha/24:0); PC(6 keto-PGF1alpha/24:1(15Z)); PC(6 keto-PGF1alpha/2:0); PC(6 keto-PGF1alpha/DiMe(11,3)); PC(6 keto-PGF1alpha/DiMe(11,5)); PC(6 keto-PGF1alpha/DiMe(13,5)); PC(6 keto-PGF1alpha/DiMe(9,3)); PC(6 keto-PGF1alpha/DiMe(9,5)); PC(6 keto-PGF1alpha/P-16:0); PC(6 keto-PGF1alpha/P-18:0); PC(6 keto-PGF1alpha/P-18:1(11Z)); PC(6 keto-PGF1alpha/P-18:1(9Z)); PC(6:2(3E,5E)/14:2(11E,13E)); PC(DiMe(11,3)/18:1(12Z)-2OH(9,10)); PC(DiMe(11,3)/18:1(12Z)-O(9S,10R)); PC(DiMe(11,3)/18:1(9Z)-O(12,13)); PC(DiMe(11,3)/18:2(10E,12Z)+=O(9)); PC(DiMe(11,3)/18:2(9Z,11E)+=O(13)); PC(DiMe(11,3)/18:3(10,12,15)-OH(9)); PC(DiMe(11,3)/18:3(9,11,15)-OH(13)); PC(DiMe(11,3)/20:3(5Z,11Z,14Z)-O(8,9)); PC(DiMe(11,3)/20:3(5Z,8Z,11Z)-O(14R,15S)); PC(DiMe(11,3)/20:3(5Z,8Z,14Z)-O(11S,12R)); PC(DiMe(11,3)/20:3(6,8,11)-OH(5)); PC(DiMe(11,3)/20:3(8Z,11Z,14Z)-2OH(5,6)); PC(DiMe(11,3)/20:3(8Z,11Z,14Z)-O(5,6)); PC(DiMe(11,3)/20:4(5E,8Z,12Z,14Z)-OH(11R)); PC(DiMe(11,3)/20:4(5Z,7E,11Z,14Z)-OH(9)); PC(DiMe(11,3)/20:4(5Z,8Z,10E,14Z)-OH(12S)); PC(DiMe(11,3)/20:4(5Z,8Z,11Z,13E)+=O(15)); PC(DiMe(11,3)/20:4(5Z,8Z,11Z,13E)-OH(15S)); PC(DiMe(11,3)/20:4(5Z,8Z,11Z,14Z)-OH(16R)); PC(DiMe(11,3)/20:4(5Z,8Z,11Z,14Z)-OH(17)); PC(DiMe(11,3)/20:4(5Z,8Z,11Z,14Z)-OH(18R)); PC(DiMe(11,3)/20:4(5Z,8Z,11Z,14Z)-OH(19S)); PC(DiMe(11,3)/20:4(5Z,8Z,11Z,14Z)-OH(20)); PC(DiMe(11,3)/20:4(6E,8Z,11Z,13E)-2OH(5S,15S)); PC(DiMe(11,3)/20:4(6E,8Z,11Z,14Z)+=O(5)); PC(DiMe(11,3)/20:4(6E,8Z,11Z,14Z)-OH(5S)); PC(DiMe(11,3)/20:4(6Z,8E,10E,14Z)-2OH(5S,12R)); PC(DiMe(11,3)/20:4(7E,9E,11Z,13E)-3OH(5S,6R,15S)); PC(DiMe(11,3)/20:4(8Z,11Z,14Z,17Z)-2OH(5S,6R)); PC(DiMe(11,3)/20:5(5Z,8Z,10E,14Z,17Z)-OH(12)); PC(DiMe(11,3)/20:5(5Z,8Z,11Z,14Z,16E)-OH(18)); PC(DiMe(11,3)/20:5(5Z,8Z,11Z,14Z,16E)-OH(18R)); PC(DiMe(11,3)/20:5(6E,8Z,11Z,14Z,17Z)-OH(5)); PC(DiMe(11,3)/20:5(7Z,9Z,11E,13E,17Z)-3OH(5,6,15)); PC(DiMe(11,3)/22:5(4Z,7Z,10Z,13Z,19Z)-O(16,17)); PC(DiMe(11,3)/22:6(4Z,7Z,10Z,12E,16Z,19Z)-OH(14)); PC(DiMe(11,3)/22:6(4Z,7Z,10Z,13E,15E,19Z)-OH(17)); PC(DiMe(11,3)/22:6(4Z,7Z,11E,13Z,15E,19Z)-2OH(10S,17)); PC(DiMe(11,3)/22:6(4Z,8Z,10Z,13Z,16Z,19Z)-OH(7)); PC(DiMe(11,3)/22:6(5Z,7Z,10Z,13Z,16Z,19Z)-OH(4)); PC(DiMe(11,3)/22:6(5Z,8E,10Z,13Z,15E,19Z)-2OH(7S, 17S)); PC(DiMe(11,3)/5-iso PGF2VI); PC(DiMe(11,3)/6 keto-PGF1alpha); PC(DiMe(11,3)/DiMe(11,3)); PC(DiMe(11,3)/DiMe(11,5)); PC(DiMe(11,3)/DiMe(13,5)); PC(DiMe(11,3)/DiMe(9,3)); PC(DiMe(11,3)/DiMe(9,5)); PC(DiMe(11,3)/LTE4); PC(DiMe(11,3)/MonoMe(11,3)); PC(DiMe(11,3)/MonoMe(11,5)); PC(DiMe(11,3)/MonoMe(13,5)); PC(DiMe(11,3)/MonoMe(9,5)); PC(DiMe(11,3)/PGD1); PC(DiMe(11,3)/PGD2); PC(DiMe(11,3)/PGE1); PC(DiMe(11,3)/PGE2); PC(DiMe(11,3)/PGF1alpha); PC(DiMe(11,3)/PGF2alpha); PC(DiMe(11,3)/PGJ2); PC(DiMe(11,3)/TXB2); PC(DiMe(11,5)/18:1(12Z)-2OH(9,10)); PC(DiMe(11,5)/18:1(12Z)-O(9S,10R))